AGORA2 Streptococcus mitis SK579: Sulfur metabolism
Organism: Streptococcus mitis SK579
5 reactions and 10 genes.

1. S-Alkyl-L-cysteine S-oxide alkyl-sulfenate-lyase (ACOASL)
   S-Alkyl-L-cysteine S-oxide <-> 2-aminoacrylic acid + Alkyl sulfenate  (cytosol)
   Genes: HMPREF1110_RS07420

2. 2-mercaptoethanesulfonate,acetoacetate:NADP+ oxidoreductase (MESAAOR)
   Acetoacetate + Coenzyme M + Nicotinamide adenine dinucleotide phosphate <-> Carbon dioxide + Nicotinamide adenine dinucleotide phosphate - reduced + 2-(2-Oxopropylthio)ethanesulfonate  (cytosol)
   Genes: WP_000272289.1

3. S-Methyl-3-phospho-1-thio-D-glycerate phosphohydrolase (MPTGPH)
   Water + S-Methyl-3-phospho-1-thio-D-glycerate <-> proton + S-Methyl-1-thio-D-glycerate + hydrogenphosphate  (cytosol)
   Genes: WP_000200819.1 or HMPREF1110_RS08070

4. Thioredoxin Reductase (NADPH) (TRDR), EC 1.6.4.5, 1.8.1.9
   proton + Nicotinamide adenine dinucleotide phosphate - reduced + Oxidized thioredoxin -> Nicotinamide adenine dinucleotide phosphate + Reduced thioredoxin  (cytosol)
   Genes: HMPREF1110_RS07785 or HMPREF1110_RS08610

5. Thiosulfate thiol sulfurtransferase (TSULST)
   2 Reduced glutathione + thiosulfate(2-) <-> Oxidized glutathione + Hydrogen sulfide + Sulfite  (cytosol)
   Genes: WP_000887697.1 or KK076_RS05060 [WP_000863540.1] or WP_000639672.1 or HMPREF1110_RS03950